Aminobenzoate degradation - Bacillus velezensis CAU B946
KEGG pathway baq00627
Organism: Bacillus velezensis CAU B946 (Prokaryotes > Bacteria > Bacilli > Bacillus)
Derived from the reference map by orthology, which does not show that the pathway is active here.
Class: Metabolism > Xenobiotics biodegradation and metabolism

## Reactions
- Benzoyl phosphate => Benzoate. Benzoyl phosphate + H2O <=> Benzoate + Orthophosphate (R01421, EC 3.6.1.7). Catalysed by acylphosphatase: yflL (BACAU_0756).
- Phenol => 4-Hydroxybenzoate. 4-Hydroxybenzoate <=> Phenol + CO2 (R01238, EC 4.1.1.61). Catalysed by vanillate/4-hydroxybenzoate decarboxylase subunit C: kpdC (BACAU_0317).
